Cardiolipin Biosynthesis CL(i-12:0/14:0/18:0/i-22:0) (SMP0675775)

Organism: Rattus norvegicus
Category: Metabolite Pathway / Metabolic
Propagated by homology from SMP0230997

Description:
Cardiolipin (CL) is an important component of the inner mitochondrial membrane where it constitutes about 20% of the total lipid composition. It is essential for the optimal function of numerous enzymes that are involved in mitochondrial energy metabolism (Wikipedia). Cardiolipin biosynthesis occurs mainly in the mitochondria, but there also exists an alternative synthesis route for CDP-diacylglycerol that takes place in the endoplasmic reticulum. This second route may supplement this pathway. All membrane-localized enzymes are coloured dark green in the image. First, dihydroxyacetone phosphate (or glycerone phosphate) from glycolysis is used by the cytosolic enzyme glycerol-3-phosphate dehydrogenase [NAD(+)] to synthesize sn-glycerol 3-phosphate. Second, the mitochondrial outer membrane enzyme glycerol-3-phosphate acyltransferase esterifies an acyl-group to the sn-1 position of sn-glycerol 3-phosphate to form 1-acyl-sn-glycerol 3-phosphate (lysophosphatidic acid or LPA). Third, the enzyme 1-acyl-sn-glycerol-3-phosphate acyltransferase converts LPA into phosphatidic acid (PA or 1,2-diacyl-sn-glycerol 3-phosphate) by esterifying an acyl-group to the sn-2 position of the glycerol backbone. PA is then transferred to the inner mitochondrial membrane to continue cardiolipin synthesis. Fourth, magnesium-dependent phosphatidate cytidylyltransferase catalyzes the conversion of PA into CDP-diacylglycerol. Fifth, CDP-diacylglycerol--glycerol-3-phosphate 3-phosphatidyltransferase synthesizes phosphatidylglycerophosphate (PGP). Sixth, phosphatidylglycerophosphatase and protein-tyrosine phosphatase dephosphorylates PGP to form phosphatidylglycerol (PG). Last, cardiolipin synthase catalyzes the synthesis of cardiolipin by transferring a phosphatidyl group from a second CDP-diacylglycerol to PG. It requires a divalent metal cation cofactor.

References:
PMID 15057822, PMID 22673903, PMID 15489334, PMID 15632090